A KEGG organism pathway
Organism: Pseudomonas sp. ML2-2023-6 (Prokaryotes > Bacteria > other Gammaproteobacteria > Pseudomonas)
The steps and any description are KEGG's general ones. This genome's genes are matched to them by orthology.
Only part of this genome's gene assignments is listed here.

Reactions
  2,5-Dichloro-carboxymethylenebut-2-en-4-olide => 2,5-Dichloro-4-oxohex-2-enedioate. 2,5-Dichloro-carboxymethylenebut-2-en-4-olide + H2O <=> 2,5-Dichloro-4-oxohex-2-enedioate (R06835, EC 3.1.1.45). Catalysed by carboxymethylenebutenolidase: yghX (V6L79_17705).
  cis-2-Chloro-4-carboxymethylenebut-2-en-1,4-olide => 2-Chloromaleylacetate. cis-2-Chloro-4-carboxymethylenebut-2-en-1,4-olide + H2O <=> 2-Chloromaleylacetate (R05511, EC 3.1.1.45). Catalysed by carboxymethylenebutenolidase: yghX.
  trans-4-Carboxymethylenebut-2-en-4-olide => 2-Maleylacetate. trans-4-Carboxymethylenebut-2-en-4-olide + H2O <=> 2-Maleylacetate (R06838, EC 3.1.1.45). Catalysed by carboxymethylenebutenolidase: yghX.
  4-Chlorocatechol => 3-Chloro-cis,cis-muconate. 4-Chlorocatechol + Oxygen <=> 3-Chloro-cis,cis-muconate (R04258, EC 1.13.11.1). Catalysed by catechol 1,2-dioxygenase: catA (V6L79_16925).
  cis-4-Carboxymethylenebut-2-en-4-olide => 2-Maleylacetate. cis-4-Carboxymethylenebut-2-en-4-olide + H2O <=> 2-Maleylacetate (R03893, EC 3.1.1.45). Catalysed by carboxymethylenebutenolidase: yghX.
  Protoanemonin => cis-Acetylacrylate. Protoanemonin + H2O <=> cis-Acetylacrylate (R05510, EC 3.1.1.45). Catalysed by carboxymethylenebutenolidase: yghX.
  Tetrachlorocatechol => Tetrachloro-cis,cis-muconate. Tetrachlorocatechol + Oxygen <=> Tetrachloro-cis,cis-muconate (R09134, EC 1.13.11.1). Catalysed by catechol 1,2-dioxygenase: catA.
  2,3,5-Trichlorodienelactone => 2,3,5-Trichloromaleylacetate. 2,3,5-Trichlorodienelactone + H2O <=> 2,3,5-Trichloromaleylacetate (R09136, EC 3.1.1.45). Catalysed by carboxymethylenebutenolidase: yghX.

The pathway described above: Chlorocyclohexane and chlorobenzene degradation - Pseudomonas sp. ML2-2023-6
KEGG pathway psmz00361
Class: Metabolism > Xenobiotics biodegradation and metabolism
